Generated from BioCyc Pathway/Genome Database (SystemsBioinformatics/pub-data): superpathway of chorismate metabolism
Organism: Pseudomonas putida KT2440
8 reactions and 14 genes.
The model file names no subsystems; reactions are grouped by the subsystem or pathway that their identifiers have in BiGG, VMH, KEGG or MetaCyc, so a group may be only a fragment of its pathway.

reaction | equation | compartment | EC | gene rule | PMID
FPPSYN-RXN: Geranyl-diphosphate:isopentenyl-diphosphate geranyltrans-transferase | geranyl diphosphate + isopentenyl diphosphate -> (2E,6E)-farnesyl diphosphate + diphosphate | CCO-CYTOSOL | 2.5.1.10 | PP_0528 | -
H2NEOPTERINALDOL-RXN: 2-Amino-4-hydroxy-6-(D-erythro-1,2,3-trihydroxypropyl)-7,8- | 7,8-dihydroneopterin -> glycolaldehyde + 6-(hydroxymethyl)-7,8-dihydropterin | CCO-CYTOSOL | 4.1.2.25 | PP_0392 | -
H2PTERIDINEPYROPHOSPHOKIN-RXN: ATP:2-amino-4-hydroxy-6-hydroxymethyl-7,8-dihydropteridine | 6-(hydroxymethyl)-7,8-dihydropterin + ATP -> (7,8-dihydropterin-6-yl)methyl diphosphate + AMP + H+ | CCO-CYTOSOL | 2.7.6.3 | (PP_0393) or (PP_4698) | -
CHORISMATE-SYNTHASE-RXN: 5-O-(1-Carboxyvinyl)-3-phosphoshikimate phosphate-lyase | 5-enolpyruvoyl-shikimate 3-phosphate -> phosphate + chorismate | CCO-CYTOSOL | 4.2.3.5 | PP_1830 | -
SHIKIMATE-5-DEHYDROGENASE-RXN: Shikimate:NADP+ 5-oxidoreductase | 3-dehydroshikimate + NADPH + H+ -> shikimate + NADP+ | CCO-CYTOSOL | 1.1.1.25 | (PP_3768) or (PP_0074) | -
SHIKIMATE-KINASE-RXN: ATP:shikimate 3-phosphotransferase | shikimate + ATP <-> shikimate 3-phosphate + ADP + H+ | CCO-CYTOSOL | 2.7.1.71 | PP_5079 | -
RXN-10814: L-Phenylalanine:2-oxoglutarate aminotransferase | L-phenylalanine + 2-oxoglutarate <-> keto-phenylpyruvate + L-glutamate | CCO-CYTOSOL | 2.6.1.1 | (PP_3786) or (PP_4692) or (PP_1972) | -
GTP-CYCLOHYDRO-I-RXN: GTP 7,8-8,9-dihydrolase | GTP + H2O <-> 7,8-dihydroneopterin 3'-triphosphate + formate + H+ | CCO-CYTOSOL | 3.5.4.16 | (PP_1823) or (PP_2512) or (PP_3324) | -

Genes: PP_0528, PP_0392, PP_1830, PP_3768, PP_0074, PP_3786, PP_4692, PP_1972, PP_5079, PP_1823, PP_2512, PP_3324, PP_0393, PP_4698